Pathway: Metabolic pathways - Pseudomonas shahriarae (part 1 of 10)
KEGG pathway pshh01100
Organism: Pseudomonas shahriarae (Prokaryotes > Bacteria > other Gammaproteobacteria > Pseudomonas)
Genes are placed on KEGG's reference pathway by orthology. The organism may not use every step.
Class: Pathway map

## Fatty acid biosynthesis, elongation (module M00083, complete in this genome)
(1) Acetyl-[acyl-carrier protein] + Malonyl-[acyl-carrier protein] <=> Acetoacetyl-[acp]. Acetyl-[acyl-carrier protein] + Malonyl-[acyl-carrier protein] <=> Acetoacetyl-[acp] + CO2 + Acyl-carrier protein (R04355, EC 2.3.1.179, 2.3.1.41). Catalysed by 3-oxoacyl-[acyl-carrier-protein] synthase I: HU773_002840, fabB (HU773_008920); 3-oxoacyl-[acyl-carrier-protein] synthase II: HU773_002825, fabF (HU773_020435).
(2) Acetoacetyl-[acp] <=> (3R)-3-Hydroxybutanoyl-[acyl-carrier protein]. (3R)-3-Hydroxybutanoyl-[acyl-carrier protein] + NADP+ <=> Acetoacetyl-[acp] + NADPH + H+ (R04533, EC 1.1.1.100). Catalysed by 3-oxoacyl-[acyl-carrier protein] reductase: fabG (HU773_002830), HU773_003985, HU773_010685, HU773_011780, HU773_020195, fabG (HU773_020445), HU773_021920.
(3) (3R)-3-Hydroxybutanoyl-[acyl-carrier protein] <=> But-2-enoyl-[acyl-carrier protein]. (3R)-3-Hydroxybutanoyl-[acyl-carrier protein] <=> But-2-enoyl-[acyl-carrier protein] + H2O (R04428, EC 4.2.1.59). Catalysed by 3-hydroxyacyl-[acyl-carrier protein] dehydratase / trans-2-decenoyl-[acyl-carrier protein] isomerase: fabA (HU773_008925); 3-hydroxyacyl-[acyl-carrier-protein] dehydratase: fabZ (HU773_006750).
(4) But-2-enoyl-[acyl-carrier protein] <=> Butyryl-[acp]. Butyryl-[acp] + NAD+ <=> But-2-enoyl-[acyl-carrier protein] + NADH + H+ (R04429, EC 1.3.1.9). Catalysed by enoyl-[acyl-carrier protein] reductase / trans-2-enoyl-CoA reductase (NAD+): HU773_019350.
(5) Butyryl-[acp] + Malonyl-[acyl-carrier protein] <=> 3-Oxohexanoyl-[acp]. Butyryl-[acp] + Malonyl-[acyl-carrier protein] <=> 3-Oxohexanoyl-[acp] + CO2 + Acyl-carrier protein (R04952, EC 2.3.1.179, 2.3.1.41). Catalysed by 3-oxoacyl-[acyl-carrier-protein] synthase I: HU773_002840, fabB; 3-oxoacyl-[acyl-carrier-protein] synthase II: HU773_002825, fabF.
(6) 3-Oxohexanoyl-[acp] <=> (3R)-3-Hydroxyhexanoyl-[acyl-carrier protein]. (3R)-3-Hydroxyhexanoyl-[acyl-carrier protein] + NADP+ <=> 3-Oxohexanoyl-[acp] + NADPH + H+ (R04953, EC 1.1.1.100). Catalysed by 3-oxoacyl-[acyl-carrier protein] reductase: fabG, HU773_003985, HU773_010685, HU773_011780, HU773_020195, HU773_021920.
(7) (3R)-3-Hydroxyhexanoyl-[acyl-carrier protein] <=> trans-Hex-2-enoyl-[acp]. (3R)-3-Hydroxyhexanoyl-[acyl-carrier protein] <=> trans-Hex-2-enoyl-[acp] + H2O (R04954, EC 4.2.1.59). Catalysed by 3-hydroxyacyl-[acyl-carrier protein] dehydratase / trans-2-decenoyl-[acyl-carrier protein] isomerase: fabA; 3-hydroxyacyl-[acyl-carrier-protein] dehydratase: fabZ.
(8) trans-Hex-2-enoyl-[acp] <=> Hexanoyl-[acp]. Hexanoyl-[acp] + NAD+ <=> trans-Hex-2-enoyl-[acp] + NADH + H+ (R04955, EC 1.3.1.9). Catalysed by enoyl-[acyl-carrier protein] reductase / trans-2-enoyl-CoA reductase (NAD+): HU773_019350.
(9) Hexanoyl-[acp] + Malonyl-[acyl-carrier protein] <=> 3-Oxooctanoyl-[acp]. Hexanoyl-[acp] + Malonyl-[acyl-carrier protein] <=> 3-Oxooctanoyl-[acp] + CO2 + Acyl-carrier protein (R04957, EC 2.3.1.179, 2.3.1.41). Catalysed by 3-oxoacyl-[acyl-carrier-protein] synthase I: HU773_002840, fabB; 3-oxoacyl-[acyl-carrier-protein] synthase II: HU773_002825, fabF.
(10) 3-Oxooctanoyl-[acp] <=> (3R)-3-Hydroxyoctanoyl-[acyl-carrier protein]. (3R)-3-Hydroxyoctanoyl-[acyl-carrier protein] + NADP+ <=> 3-Oxooctanoyl-[acp] + NADPH + H+ (R04536, EC 1.1.1.100). Catalysed by 3-oxoacyl-[acyl-carrier protein] reductase: fabG, HU773_003985, HU773_010685, HU773_011780, HU773_020195, HU773_021920.
(11) (3R)-3-Hydroxyoctanoyl-[acyl-carrier protein] <=> trans-Oct-2-enoyl-[acp]. (3R)-3-Hydroxyoctanoyl-[acyl-carrier protein] <=> trans-Oct-2-enoyl-[acp] + H2O (R04537, EC 4.2.1.59). Catalysed by 3-hydroxyacyl-[acyl-carrier protein] dehydratase / trans-2-decenoyl-[acyl-carrier protein] isomerase: fabA; 3-hydroxyacyl-[acyl-carrier-protein] dehydratase: fabZ.
(12) trans-Oct-2-enoyl-[acp] <=> Octanoyl-[acp]. Octanoyl-[acp] + NAD+ <=> trans-Oct-2-enoyl-[acp] + NADH + H+ (R04958, EC 1.3.1.9). Catalysed by enoyl-[acyl-carrier protein] reductase / trans-2-enoyl-CoA reductase (NAD+): HU773_019350.
(13) Octanoyl-[acp] + Malonyl-[acyl-carrier protein] <=> 3-Oxodecanoyl-[acp]. Octanoyl-[acp] + Malonyl-[acyl-carrier protein] <=> 3-Oxodecanoyl-[acp] + CO2 + Acyl-carrier protein (R04960, EC 2.3.1.179, 2.3.1.41). Catalysed by 3-oxoacyl-[acyl-carrier-protein] synthase I: HU773_002840, fabB; 3-oxoacyl-[acyl-carrier-protein] synthase II: HU773_002825, fabF.
(14) 3-Oxodecanoyl-[acp] <=> (3R)-3-Hydroxydecanoyl-[acyl-carrier protein]. (3R)-3-Hydroxydecanoyl-[acyl-carrier protein] + NADP+ <=> 3-Oxodecanoyl-[acp] + NADPH (R04534, EC 1.1.1.100). Catalysed by 3-oxoacyl-[acyl-carrier protein] reductase: fabG, HU773_003985, HU773_010685, HU773_011780, HU773_020195, HU773_021920.
(15) (3R)-3-Hydroxydecanoyl-[acyl-carrier protein] <=> trans-Dec-2-enoyl-[acp]. (3R)-3-Hydroxydecanoyl-[acyl-carrier protein] <=> trans-Dec-2-enoyl-[acp] + H2O (R04535, EC 4.2.1.59). Catalysed by 3-hydroxyacyl-[acyl-carrier protein] dehydratase / trans-2-decenoyl-[acyl-carrier protein] isomerase: fabA; 3-hydroxyacyl-[acyl-carrier-protein] dehydratase: fabZ.
(16) trans-Dec-2-enoyl-[acp] <=> Decanoyl-[acp]. Decanoyl-[acp] + NAD+ <=> trans-Dec-2-enoyl-[acp] + NADH + H+ (R04961, EC 1.3.1.9). Catalysed by enoyl-[acyl-carrier protein] reductase / trans-2-enoyl-CoA reductase (NAD+): HU773_019350.
(17) Decanoyl-[acp] + Malonyl-[acyl-carrier protein] <=> 3-Oxododecanoyl-[acp]. Decanoyl-[acp] + Malonyl-[acyl-carrier protein] <=> 3-Oxododecanoyl-[acp] + CO2 + Acyl-carrier protein (R04963, EC 2.3.1.179, 2.3.1.41). Catalysed by 3-oxoacyl-[acyl-carrier-protein] synthase I: HU773_002840, fabB; 3-oxoacyl-[acyl-carrier-protein] synthase II: HU773_002825, fabF.
(18) 3-Oxododecanoyl-[acp] <=> (3R)-3-Hydroxydodecanoyl-[acyl-carrier protein]. (3R)-3-Hydroxydodecanoyl-[acyl-carrier protein] + NADP+ <=> 3-Oxododecanoyl-[acp] + NADPH + H+ (R04964, EC 1.1.1.100). Catalysed by 3-oxoacyl-[acyl-carrier protein] reductase: fabG, HU773_003985, HU773_010685, HU773_011780, HU773_020195, HU773_021920.
(19) (3R)-3-Hydroxydodecanoyl-[acyl-carrier protein] <=> trans-Dodec-2-enoyl-[acp]. (3R)-3-Hydroxydodecanoyl-[acyl-carrier protein] <=> trans-Dodec-2-enoyl-[acp] + H2O (R04965, EC 4.2.1.59). Catalysed by 3-hydroxyacyl-[acyl-carrier protein] dehydratase / trans-2-decenoyl-[acyl-carrier protein] isomerase: fabA; 3-hydroxyacyl-[acyl-carrier-protein] dehydratase: fabZ.
(20) trans-Dodec-2-enoyl-[acp] <=> Dodecanoyl-[acyl-carrier protein]. Dodecanoyl-[acyl-carrier protein] + NAD+ <=> trans-Dodec-2-enoyl-[acp] + NADH + H+ (R04724, EC 1.3.1.9). Catalysed by enoyl-[acyl-carrier protein] reductase / trans-2-enoyl-CoA reductase (NAD+): HU773_019350.
(21) Dodecanoyl-[acyl-carrier protein] + Malonyl-[acyl-carrier protein] <=> 3-Oxotetradecanoyl-[acp]. Dodecanoyl-[acyl-carrier protein] + Malonyl-[acyl-carrier protein] <=> 3-Oxotetradecanoyl-[acp] + CO2 + Acyl-carrier protein (R04726, EC 2.3.1.179, 2.3.1.41). Catalysed by 3-oxoacyl-[acyl-carrier-protein] synthase I: HU773_002840, fabB; 3-oxoacyl-[acyl-carrier-protein] synthase II: HU773_002825, fabF.
(22) 3-Oxotetradecanoyl-[acp] <=> (3R)-3-Hydroxytetradecanoyl-[acyl-carrier protein]. (3R)-3-Hydroxytetradecanoyl-[acyl-carrier protein] + NADP+ <=> 3-Oxotetradecanoyl-[acp] + NADPH + H+ (R04566, EC 1.1.1.100). Catalysed by 3-oxoacyl-[acyl-carrier protein] reductase: fabG, HU773_003985, HU773_010685, HU773_011780, HU773_020195, HU773_021920.
(23) (3R)-3-Hydroxytetradecanoyl-[acyl-carrier protein] <=> trans-Tetradec-2-enoyl-[acp]. (3R)-3-Hydroxytetradecanoyl-[acyl-carrier protein] <=> trans-Tetradec-2-enoyl-[acp] + H2O (R04568, EC 4.2.1.59). Catalysed by 3-hydroxyacyl-[acyl-carrier protein] dehydratase / trans-2-decenoyl-[acyl-carrier protein] isomerase: fabA; 3-hydroxyacyl-[acyl-carrier-protein] dehydratase: fabZ.
(24) trans-Tetradec-2-enoyl-[acp] <=> Tetradecanoyl-[acp]. Tetradecanoyl-[acp] + NAD+ <=> trans-Tetradec-2-enoyl-[acp] + NADH + H+ (R04966, EC 1.3.1.9). Catalysed by enoyl-[acyl-carrier protein] reductase / trans-2-enoyl-CoA reductase (NAD+): HU773_019350.
(25) Tetradecanoyl-[acp] + Malonyl-[acyl-carrier protein] <=> 3-Oxohexadecanoyl-[acp]. Tetradecanoyl-[acp] + Malonyl-[acyl-carrier protein] <=> 3-Oxohexadecanoyl-[acp] + CO2 + Acyl-carrier protein (R04968, EC 2.3.1.179, 2.3.1.41). Catalysed by 3-oxoacyl-[acyl-carrier-protein] synthase I: HU773_002840, fabB; 3-oxoacyl-[acyl-carrier-protein] synthase II: HU773_002825, fabF.
(26) 3-Oxohexadecanoyl-[acp] <=> (3R)-3-Hydroxypalmitoyl-[acyl-carrier protein]. (3R)-3-Hydroxypalmitoyl-[acyl-carrier protein] + NADP+ <=> 3-Oxohexadecanoyl-[acp] + NADPH + H+ (R04543, EC 1.1.1.100). Catalysed by 3-oxoacyl-[acyl-carrier protein] reductase: fabG, HU773_003985, HU773_010685, HU773_011780, HU773_020195, HU773_021920.
(27) (3R)-3-Hydroxypalmitoyl-[acyl-carrier protein] <=> trans-Hexadec-2-enoyl-[acp]. (3R)-3-Hydroxypalmitoyl-[acyl-carrier protein] <=> trans-Hexadec-2-enoyl-[acp] + H2O (R04544, EC 4.2.1.59). Catalysed by 3-hydroxyacyl-[acyl-carrier protein] dehydratase / trans-2-decenoyl-[acyl-carrier protein] isomerase: fabA; 3-hydroxyacyl-[acyl-carrier-protein] dehydratase: fabZ.
(28) trans-Hexadec-2-enoyl-[acp] <=> Hexadecanoyl-[acp]. Hexadecanoyl-[acp] + NAD+ <=> trans-Hexadec-2-enoyl-[acp] + NADH + H+ (R04969, EC 1.3.1.9). Catalysed by enoyl-[acyl-carrier protein] reductase / trans-2-enoyl-CoA reductase (NAD+): HU773_019350.

## beta-Oxidation (module M00087, complete in this genome)
(1) Palmitoyl-CoA <=> trans-Hexadec-2-enoyl-CoA. Palmitoyl-CoA + FAD <=> trans-Hexadec-2-enoyl-CoA + FADH2 (R01279, EC 1.3.8.7, 1.3.8.8, 1.3.99.-). Catalysed by acyl-CoA dehydrogenase: HU773_016610, HU773_019835; long-chain-acyl-CoA dehydrogenase: HU773_023630; acyl-CoA dehydrogenase: HU773_009065, HU773_011775.
(2) trans-Hexadec-2-enoyl-CoA <=> (S)-3-Hydroxyhexadecanoyl-CoA. (S)-3-Hydroxyhexadecanoyl-CoA <=> trans-Hexadec-2-enoyl-CoA + H2O (R04738, EC 4.2.1.17). Catalysed by enoyl-CoA hydratase: HU773_013135; 3-hydroxyacyl-CoA dehydrogenase / enoyl-CoA hydratase / 3-hydroxybutyryl-CoA epimerase: HU773_020250; 3-hydroxyacyl-CoA dehydrogenase / enoyl-CoA hydratase / 3-hydroxybutyryl-CoA epimerase / enoyl-CoA isomerase: fadB (HU773_019610).
(3) (S)-3-Hydroxyhexadecanoyl-CoA <=> 3-Oxopalmitoyl-CoA. (S)-3-Hydroxyhexadecanoyl-CoA + NAD+ <=> 3-Oxopalmitoyl-CoA + NADH + H+ (R04737, EC 1.1.1.35). Catalysed by 3-hydroxyacyl-CoA dehydrogenase / enoyl-CoA hydratase / 3-hydroxybutyryl-CoA epimerase: HU773_020250; 3-hydroxyacyl-CoA dehydrogenase / enoyl-CoA hydratase / 3-hydroxybutyryl-CoA epimerase / enoyl-CoA isomerase: fadB.
(4) 3-Oxopalmitoyl-CoA <=> Tetradecanoyl-CoA + Acetyl-CoA. Tetradecanoyl-CoA + Acetyl-CoA <=> CoA + 3-Oxopalmitoyl-CoA (R03991, EC 2.3.1.16). Catalysed by acetyl-CoA acyltransferase: HU773_009795, fadA (HU773_019605).
(5) Tetradecanoyl-CoA <=> trans-Tetradec-2-enoyl-CoA. Tetradecanoyl-CoA + FAD <=> trans-Tetradec-2-enoyl-CoA + FADH2 (R03990, EC 1.3.8.7, 1.3.8.8, 1.3.99.-). Catalysed by acyl-CoA dehydrogenase: HU773_016610, HU773_019835; long-chain-acyl-CoA dehydrogenase: HU773_023630; acyl-CoA dehydrogenase: HU773_009065, HU773_011775.
(6) trans-Tetradec-2-enoyl-CoA <=> (S)-3-Hydroxytetradecanoyl-CoA. (S)-3-Hydroxytetradecanoyl-CoA <=> trans-Tetradec-2-enoyl-CoA + H2O (R04740, EC 4.2.1.17). Catalysed by enoyl-CoA hydratase: HU773_013135; 3-hydroxyacyl-CoA dehydrogenase / enoyl-CoA hydratase / 3-hydroxybutyryl-CoA epimerase: HU773_020250; 3-hydroxyacyl-CoA dehydrogenase / enoyl-CoA hydratase / 3-hydroxybutyryl-CoA epimerase / enoyl-CoA isomerase: fadB.
(7) (S)-3-Hydroxytetradecanoyl-CoA <=> 3-Oxotetradecanoyl-CoA. (S)-3-Hydroxytetradecanoyl-CoA + NAD+ <=> 3-Oxotetradecanoyl-CoA + NADH (R04739, EC 1.1.1.35). Catalysed by 3-hydroxyacyl-CoA dehydrogenase / enoyl-CoA hydratase / 3-hydroxybutyryl-CoA epimerase: HU773_020250; 3-hydroxyacyl-CoA dehydrogenase / enoyl-CoA hydratase / 3-hydroxybutyryl-CoA epimerase / enoyl-CoA isomerase: fadB.
(8) 3-Oxotetradecanoyl-CoA <=> Lauroyl-CoA + Acetyl-CoA. Lauroyl-CoA + Acetyl-CoA <=> CoA + 3-Oxotetradecanoyl-CoA (R03858, EC 2.3.1.16). Catalysed by acetyl-CoA acyltransferase: HU773_009795, fadA.
(9) Lauroyl-CoA <=> 2-trans-Dodecenoyl-CoA. Lauroyl-CoA + FAD <=> 2-trans-Dodecenoyl-CoA + FADH2 (R03857, EC 1.3.8.7, 1.3.8.8, 1.3.99.-). Catalysed by acyl-CoA dehydrogenase: HU773_016610, HU773_019835; long-chain-acyl-CoA dehydrogenase: HU773_023630; acyl-CoA dehydrogenase: HU773_009065, HU773_011775.
(10) 2-trans-Dodecenoyl-CoA <=> (S)-3-Hydroxydodecanoyl-CoA. (S)-3-Hydroxydodecanoyl-CoA <=> 2-trans-Dodecenoyl-CoA + H2O (R04170, EC 4.2.1.17). Catalysed by enoyl-CoA hydratase: HU773_013135; 3-hydroxyacyl-CoA dehydrogenase / enoyl-CoA hydratase / 3-hydroxybutyryl-CoA epimerase: HU773_020250; 3-hydroxyacyl-CoA dehydrogenase / enoyl-CoA hydratase / 3-hydroxybutyryl-CoA epimerase / enoyl-CoA isomerase: fadB.
(11) (S)-3-Hydroxydodecanoyl-CoA <=> 3-Oxododecanoyl-CoA. (S)-3-Hydroxydodecanoyl-CoA + NAD+ <=> 3-Oxododecanoyl-CoA + NADH + H+ (R04741, EC 1.1.1.35). Catalysed by 3-hydroxyacyl-CoA dehydrogenase / enoyl-CoA hydratase / 3-hydroxybutyryl-CoA epimerase: HU773_020250; 3-hydroxyacyl-CoA dehydrogenase / enoyl-CoA hydratase / 3-hydroxybutyryl-CoA epimerase / enoyl-CoA isomerase: fadB.
(12) 3-Oxododecanoyl-CoA <=> Decanoyl-CoA + Acetyl-CoA. Decanoyl-CoA + Acetyl-CoA <=> CoA + 3-Oxododecanoyl-CoA (R04742, EC 2.3.1.16). Catalysed by acetyl-CoA acyltransferase: HU773_009795, fadA.
(13) Decanoyl-CoA <=> trans-Dec-2-enoyl-CoA. Decanoyl-CoA + FAD <=> trans-Dec-2-enoyl-CoA + FADH2 (R04754, EC 1.3.8.7, 1.3.8.8, 1.3.99.-). Catalysed by acyl-CoA dehydrogenase: HU773_016610, HU773_019835; long-chain-acyl-CoA dehydrogenase: HU773_023630; acyl-CoA dehydrogenase: HU773_009065, HU773_011775.
(14) trans-Dec-2-enoyl-CoA <=> (S)-Hydroxydecanoyl-CoA. (S)-Hydroxydecanoyl-CoA <=> trans-Dec-2-enoyl-CoA + H2O (R04744, EC 4.2.1.17). Catalysed by enoyl-CoA hydratase: HU773_013135; 3-hydroxyacyl-CoA dehydrogenase / enoyl-CoA hydratase / 3-hydroxybutyryl-CoA epimerase: HU773_020250; 3-hydroxyacyl-CoA dehydrogenase / enoyl-CoA hydratase / 3-hydroxybutyryl-CoA epimerase / enoyl-CoA isomerase: fadB.
(15) (S)-Hydroxydecanoyl-CoA <=> 3-Oxodecanoyl-CoA. Reaction R04743. No gene is listed for this step.
(16) 3-Oxodecanoyl-CoA <=> Octanoyl-CoA + Acetyl-CoA. Octanoyl-CoA + Acetyl-CoA <=> CoA + 3-Oxodecanoyl-CoA (R03778, EC 2.3.1.16). Catalysed by acetyl-CoA acyltransferase: HU773_009795, fadA.
(17) Octanoyl-CoA <=> trans-Oct-2-enoyl-CoA. Octanoyl-CoA + FAD <=> trans-Oct-2-enoyl-CoA + FADH2 (R03777, EC 1.3.8.7, 1.3.8.8, 1.3.99.-). Catalysed by acyl-CoA dehydrogenase: HU773_016610, HU773_019835; long-chain-acyl-CoA dehydrogenase: HU773_023630; acyl-CoA dehydrogenase: HU773_009065, HU773_011775.
(18) trans-Oct-2-enoyl-CoA <=> (S)-3-Hydroxyoctanoyl-CoA. (S)-3-Hydroxyoctanoyl-CoA <=> trans-Oct-2-enoyl-CoA + H2O (R04746, EC 4.2.1.17). Catalysed by enoyl-CoA hydratase: HU773_013135; 3-hydroxyacyl-CoA dehydrogenase / enoyl-CoA hydratase / 3-hydroxybutyryl-CoA epimerase: HU773_020250; 3-hydroxyacyl-CoA dehydrogenase / enoyl-CoA hydratase / 3-hydroxybutyryl-CoA epimerase / enoyl-CoA isomerase: fadB.
(19) (S)-3-Hydroxyoctanoyl-CoA <=> 3-Oxooctanoyl-CoA. (S)-3-Hydroxyoctanoyl-CoA + NAD+ <=> 3-Oxooctanoyl-CoA + NADH + H+ (R04745, EC 1.1.1.35). Catalysed by 3-hydroxyacyl-CoA dehydrogenase / enoyl-CoA hydratase / 3-hydroxybutyryl-CoA epimerase: HU773_020250; 3-hydroxyacyl-CoA dehydrogenase / enoyl-CoA hydratase / 3-hydroxybutyryl-CoA epimerase / enoyl-CoA isomerase: fadB.
(20) 3-Oxooctanoyl-CoA <=> Hexanoyl-CoA + Acetyl-CoA. Hexanoyl-CoA + Acetyl-CoA <=> CoA + 3-Oxooctanoyl-CoA (R04747, EC 2.3.1.16). Catalysed by acetyl-CoA acyltransferase: HU773_009795, fadA.
(21) Hexanoyl-CoA <=> trans-Hex-2-enoyl-CoA. Hexanoyl-CoA + FAD <=> trans-Hex-2-enoyl-CoA + FADH2 (R04751, EC 1.3.8.1, 1.3.8.7, 1.3.8.8, 1.3.99.-). Catalysed by butyryl-CoA dehydrogenase: HU773_013130; acyl-CoA dehydrogenase: HU773_016610, HU773_019835; long-chain-acyl-CoA dehydrogenase: HU773_023630; acyl-CoA dehydrogenase: HU773_009065, HU773_011775.
(22) trans-Hex-2-enoyl-CoA <=> (S)-Hydroxyhexanoyl-CoA. (S)-Hydroxyhexanoyl-CoA <=> trans-Hex-2-enoyl-CoA + H2O (R04749, EC 4.2.1.17). Catalysed by enoyl-CoA hydratase: HU773_013135; 3-hydroxyacyl-CoA dehydrogenase / enoyl-CoA hydratase / 3-hydroxybutyryl-CoA epimerase: HU773_020250; 3-hydroxyacyl-CoA dehydrogenase / enoyl-CoA hydratase / 3-hydroxybutyryl-CoA epimerase / enoyl-CoA isomerase: fadB.
(23) (S)-Hydroxyhexanoyl-CoA <=> 3-Oxohexanoyl-CoA. (S)-Hydroxyhexanoyl-CoA + NAD+ <=> 3-Oxohexanoyl-CoA + NADH + H+ (R04748, EC 1.1.1.35). Catalysed by 3-hydroxyacyl-CoA dehydrogenase / enoyl-CoA hydratase / 3-hydroxybutyryl-CoA epimerase: HU773_020250; 3-hydroxyacyl-CoA dehydrogenase / enoyl-CoA hydratase / 3-hydroxybutyryl-CoA epimerase / enoyl-CoA isomerase: fadB.
(24) 3-Oxohexanoyl-CoA <=> Butanoyl-CoA + Acetyl-CoA. Acetyl-CoA + Butanoyl-CoA <=> CoA + 3-Oxohexanoyl-CoA (R01177, EC 2.3.1.16, 2.3.1.9). Catalysed by acetyl-CoA C-acetyltransferase: HU773_003990, HU773_011790, HU773_013125, HU773_017260, HU773_020255; acetyl-CoA acyltransferase: HU773_009795, fadA.
(25) Butanoyl-CoA <=> Crotonoyl-CoA. Butanoyl-CoA + FAD <=> FADH2 + Crotonoyl-CoA (R01175, EC 1.3.8.1, 1.3.8.7, 1.3.99.-). Catalysed by butyryl-CoA dehydrogenase: HU773_013130; acyl-CoA dehydrogenase: HU773_016610, HU773_019835; acyl-CoA dehydrogenase: HU773_009065, HU773_011775.
(26) Crotonoyl-CoA <=> (S)-3-Hydroxybutanoyl-CoA. (S)-3-Hydroxybutanoyl-CoA <=> Crotonoyl-CoA + H2O (R03026, EC 4.2.1.17). Catalysed by enoyl-CoA hydratase: HU773_013135; 3-hydroxyacyl-CoA dehydrogenase / enoyl-CoA hydratase / 3-hydroxybutyryl-CoA epimerase: HU773_020250; 3-hydroxyacyl-CoA dehydrogenase / enoyl-CoA hydratase / 3-hydroxybutyryl-CoA epimerase / enoyl-CoA isomerase: fadB.
(27) (S)-3-Hydroxybutanoyl-CoA <=> Acetoacetyl-CoA. (S)-3-Hydroxybutanoyl-CoA + NAD+ <=> Acetoacetyl-CoA + NADH + H+ (R01975, EC 1.1.1.35). Catalysed by 3-hydroxyacyl-CoA dehydrogenase / enoyl-CoA hydratase / 3-hydroxybutyryl-CoA epimerase: HU773_020250; 3-hydroxyacyl-CoA dehydrogenase / enoyl-CoA hydratase / 3-hydroxybutyryl-CoA epimerase / enoyl-CoA isomerase: fadB.
(28) Acetoacetyl-CoA <=> Acetyl-CoA. 2 Acetyl-CoA <=> CoA + Acetoacetyl-CoA (R00238, EC 2.3.1.16, 2.3.1.9). Catalysed by acetyl-CoA C-acetyltransferase: HU773_003990, HU773_011790, HU773_013125, HU773_017260, HU773_020255; acetyl-CoA acyltransferase: HU773_009795, fadA.

## Citrate cycle (TCA cycle, Krebs cycle) (module M00009, complete in this genome)
(1) Acetyl-CoA + Oxaloacetate <=> Citrate. Citrate + CoA <=> Acetyl-CoA + H2O + Oxaloacetate (R00351, EC 2.3.3.1, 2.3.3.5). Catalysed by citrate synthase: gltA (HU773_008805); 2-methylcitrate synthase: prpC (HU773_020125).
(2) Citrate <=> Isocitrate. Citrate <=> cis-Aconitate + H2O (R01325, EC 4.2.1.3). Catalysed by aconitate hydratase 2 / 2-methylisocitrate dehydratase: acnB (HU773_011985); aconitate hydratase A / 2-methylisocitrate dehydratase: acnA (HU773_019670). Then: Isocitrate <=> cis-Aconitate + H2O (R01900, EC 4.2.1.3). Catalysed by aconitate hydratase 2 / 2-methylisocitrate dehydratase: acnB; aconitate hydratase A / 2-methylisocitrate dehydratase: acnA. Alternatively: Citrate <=> Isocitrate (R01324, EC 4.2.1.3). Catalysed by aconitate hydratase 2 / 2-methylisocitrate dehydratase: acnB; aconitate hydratase A / 2-methylisocitrate dehydratase: acnA.
(3) Isocitrate <=> 2-Oxoglutarate. Isocitrate + NADP+ <=> Oxalosuccinate + NADPH + H+ (R01899, EC 1.1.1.42). Catalysed by isocitrate dehydrogenase: icd (HU773_016365), HU773_016370. Then: Oxalosuccinate <=> 2-Oxoglutarate + CO2 (R00268, EC 1.1.1.42). Catalysed by isocitrate dehydrogenase: icd, HU773_016370. Alternatively: Isocitrate + NADP+ <=> 2-Oxoglutarate + CO2 + NADPH + H+ (R00267, EC 1.1.1.42). Catalysed by isocitrate dehydrogenase: icd, HU773_016370.
(4) 2-Oxoglutarate + Enzyme N6-(lipoyl)lysine => [Dihydrolipoyllysine-residue succinyltransferase] S-succinyldihydrolipoyllysine. 2-Oxoglutarate + Thiamin diphosphate <=> 3-Carboxy-1-hydroxypropyl-ThPP + CO2 (R00621, EC 1.2.4.2). Catalysed by 2-oxoglutarate dehydrogenase E1 component: HU773_008830. Then: 3-Carboxy-1-hydroxypropyl-ThPP + Enzyme N6-(lipoyl)lysine <=> [Dihydrolipoyllysine-residue succinyltransferase] S-succinyldihydrolipoyllysine + Thiamin diphosphate (R03316, EC 1.2.4.2). Catalysed by 2-oxoglutarate dehydrogenase E1 component: HU773_008830. Alternatively: 2-Oxoglutarate + Enzyme N6-(lipoyl)lysine <=> [Dihydrolipoyllysine-residue succinyltransferase] S-succinyldihydrolipoyllysine + CO2 (R01700, EC 1.2.4.2). Catalysed by 2-oxoglutarate dehydrogenase E1 component: HU773_008830.
(5) [Dihydrolipoyllysine-residue succinyltransferase] S-succinyldihydrolipoyllysine => Succinyl-CoA + Enzyme N6-(dihydrolipoyl)lysine. Succinyl-CoA + Enzyme N6-(dihydrolipoyl)lysine <=> CoA + [Dihydrolipoyllysine-residue succinyltransferase] S-succinyldihydrolipoyllysine (R02570, EC 2.3.1.61). Catalysed by 2-oxoglutarate dehydrogenase E2 component (dihydrolipoamide succinyltransferase): odhB (HU773_008835).
(6) Enzyme N6-(dihydrolipoyl)lysine <=> Enzyme N6-(lipoyl)lysine. Enzyme N6-(dihydrolipoyl)lysine + NAD+ <=> Enzyme N6-(lipoyl)lysine + NADH + H+ (R07618, EC 1.8.1.4). Catalysed by dihydrolipoyl dehydrogenase: lpdA (HU773_008840), lpdA (HU773_017075).
(7) Succinyl-CoA <=> Succinate. ATP + Succinate + CoA <=> ADP + Orthophosphate + Succinyl-CoA (R00405, EC 6.2.1.5). Catalysed by succinyl-CoA synthetase alpha subunit: sucD (HU773_008850); succinyl-CoA synthetase beta subunit: sucC (HU773_008845). Alternatively: Succinyl-CoA + Acetate <=> Acetyl-CoA + Succinate (R10343, EC 2.8.3.18). Catalysed by succinyl-CoA:acetate CoA-transferase: HU773_001505.
(8) Succinate <=> Fumarate. Quinone + Succinate <=> Hydroquinone + Fumarate (R02164, EC 1.3.5.1). Catalysed by succinate dehydrogenase flavoprotein subunit: sdhA (HU773_008820); succinate dehydrogenase iron-sulfur subunit: HU773_008825; succinate dehydrogenase cytochrome b subunit: sdhC (HU773_008810); succinate dehydrogenase membrane anchor subunit: sdhD (HU773_008815).
(9) Fumarate <=> (S)-Malate. (S)-Malate <=> Fumarate + H2O (R01082, EC 4.2.1.2). Catalysed by fumarate hydratase, class I: HU773_021745; fumarate hydratase, class II: HU773_009805, HU773_023460.
(10) (S)-Malate <=> Oxaloacetate. (S)-Malate + Quinone <=> Oxaloacetate + Hydroquinone (R00361, EC 1.1.5.4). Catalysed by malate dehydrogenase (quinone): mqo (HU773_019395), mqo (HU773_023315).

## Tetrahydrofolate biosynthesis, GTP => THF (module M00126, complete in this genome)
(1) GTP <=> Formamidopyrimidine nucleoside triphosphate. GTP + H2O <=> Formamidopyrimidine nucleoside triphosphate (R00428, EC 3.5.4.16). Catalysed by GTP cyclohydrolase IA: folE (HU773_009370), folE (HU773_013985); GTP cyclohydrolase IB: HU773_000760.
(2) Formamidopyrimidine nucleoside triphosphate <=> 2,5-Diaminopyrimidine nucleoside triphosphate. Formamidopyrimidine nucleoside triphosphate + H2O <=> 2,5-Diaminopyrimidine nucleoside triphosphate + Formate (R05046, EC 3.5.4.16). Catalysed by GTP cyclohydrolase IA: folE; GTP cyclohydrolase IB: HU773_000760.
(3) 2,5-Diaminopyrimidine nucleoside triphosphate <=> 2,5-Diamino-6-(5'-triphosphoryl-3',4'-trihydroxy-2'-oxopentyl)-amino-4-oxopyrimidine (R05048, EC 3.5.4.16). Catalysed by GTP cyclohydrolase IA: folE; GTP cyclohydrolase IB: HU773_000760.
(4) 2,5-Diamino-6-(5'-triphosphoryl-3',4'-trihydroxy-2'-oxopentyl)-amino-4-oxopyrimidine <=> 7,8-Dihydroneopterin 3'-triphosphate. 7,8-Dihydroneopterin 3'-triphosphate + H2O <=> 2,5-Diamino-6-(5'-triphosphoryl-3',4'-trihydroxy-2'-oxopentyl)-amino-4-oxopyrimidine (R04639, EC 3.5.4.16). Catalysed by GTP cyclohydrolase IA: folE; GTP cyclohydrolase IB: HU773_000760.
(5) 7,8-Dihydroneopterin 3'-triphosphate <=> Dihydroneopterin phosphate. Reaction R04638. No gene is listed for this step.
(6) Dihydroneopterin phosphate <=> 7,8-Dihydroneopterin. Reaction R04621. No gene is listed for this step.
- Alternative to steps 5-6: 7,8-Dihydroneopterin 3'-triphosphate <=> 7,8-Dihydroneopterin. 7,8-Dihydroneopterin 3'-triphosphate + 3 H2O <=> 7,8-Dihydroneopterin + 3 Orthophosphate (R04620, EC 3.1.3.1). Catalysed by alkaline phosphatase D: family.
(7) 7,8-Dihydroneopterin <=> 6-(Hydroxymethyl)-7,8-dihydropterin. 7,8-Dihydroneopterin <=> Glycolaldehyde + 6-(Hydroxymethyl)-7,8-dihydropterin (R03504, EC 4.1.2.25). Catalysed by 7,8-dihydroneopterin aldolase/epimerase/oxygenase: folB (HU773_025495).
(8) 6-(Hydroxymethyl)-7,8-dihydropterin <=> 6-Hydroxymethyl-7,8-dihydropterin diphosphate. ATP + 6-(Hydroxymethyl)-7,8-dihydropterin <=> AMP + 6-Hydroxymethyl-7,8-dihydropterin diphosphate (R03503, EC 2.7.6.3). Catalysed by 2-amino-4-hydroxy-6-hydroxymethyldihydropteridine diphosphokinase: folK (HU773_004745), folK (HU773_025490).
(9) From the product of step 7: 6-(Hydroxymethyl)-7,8-dihydropterin <=> Dihydropteroate. 6-(Hydroxymethyl)-7,8-dihydropterin + 4-Aminobenzoate <=> Dihydropteroate + H2O (R03066, EC 2.5.1.15). Catalysed by dihydropteroate synthase: folP (HU773_004640).
(10) From the product of step 8: 6-Hydroxymethyl-7,8-dihydropterin diphosphate <=> Dihydropteroate. 6-Hydroxymethyl-7,8-dihydropterin diphosphate + 4-Aminobenzoate <=> Diphosphate + Dihydropteroate (R03067, EC 2.5.1.15). Catalysed by dihydropteroate synthase: folP.
(11) Dihydropteroate <=> Dihydrofolate. ATP + Dihydropteroate + L-Glutamate <=> ADP + Orthophosphate + Dihydrofolate (R02237, EC 6.3.2.12, 6.3.2.17). Catalysed by dihydrofolate synthase / folylpolyglutamate synthase: folC (HU773_018420).
(12) Dihydrofolate <=> Tetrahydrofolate. Tetrahydrofolate + NAD+ <=> Dihydrofolate + NADH + H+ (R00936, EC 1.5.1.3). Catalysed by dihydrofolate reductase: HU773_026545; dihydromonapterin reductase / dihydrofolate reductase: folM (HU773_005435). Alternatively: Tetrahydrofolate + NADP+ <=> Dihydrofolate + NADPH + H+ (R00939, EC 1.5.1.3). Catalysed by dihydrofolate reductase: HU773_026545; dihydromonapterin reductase / dihydrofolate reductase: folM.

## De novo purine biosynthesis, PRPP + glutamine => IMP (module M00048, complete in this genome)
(1) 5-Phospho-alpha-D-ribose 1-diphosphate + L-Glutamine <=> 5-Phosphoribosylamine. 5-Phosphoribosylamine + Diphosphate + L-Glutamate <=> L-Glutamine + 5-Phospho-alpha-D-ribose 1-diphosphate + H2O (R01072, EC 2.4.2.14). Catalysed by amidophosphoribosyltransferase: purF (HU773_018405).
(2) 5-Phosphoribosylamine <=> 5'-Phosphoribosylglycinamide. ATP + 5-Phosphoribosylamine + Glycine <=> ADP + Orthophosphate + 5'-Phosphoribosylglycinamide (R04144, EC 6.3.4.13). Catalysed by phosphoribosylamine---glycine ligase: purD (HU773_003760).
(3) 5'-Phosphoribosylglycinamide <=> 5'-Phosphoribosyl-N-formylglycinamide. 10-Formyltetrahydrofolate + 5'-Phosphoribosylglycinamide <=> Tetrahydrofolate + 5'-Phosphoribosyl-N-formylglycinamide (R04325, EC 2.1.2.2). Catalysed by phosphoribosylglycinamide formyltransferase 1: purN (HU773_008085). Alternatively: Formate + ATP + 5'-Phosphoribosylglycinamide <=> ADP + Orthophosphate + 5'-Phosphoribosyl-N-formylglycinamide (R06974, EC 6.3.1.21). Catalysed by phosphoribosylglycinamide formyltransferase 2: purT (HU773_006315).
(4) 5'-Phosphoribosyl-N-formylglycinamide <=> 2-(Formamido)-N1-(5'-phosphoribosyl)acetamidine. ATP + 5'-Phosphoribosyl-N-formylglycinamide + L-Glutamine + H2O <=> ADP + Orthophosphate + 2-(Formamido)-N1-(5'-phosphoribosyl)acetamidine + L-Glutamate (R04463, EC 6.3.5.3). Catalysed by phosphoribosylformylglycinamidine synthase: purL (HU773_006245).
(5) 2-(Formamido)-N1-(5'-phosphoribosyl)acetamidine <=> Aminoimidazole ribotide. ATP + 2-(Formamido)-N1-(5'-phosphoribosyl)acetamidine <=> ADP + Orthophosphate + Aminoimidazole ribotide (R04208, EC 6.3.3.1). Catalysed by phosphoribosylformylglycinamidine cyclo-ligase: purM (HU773_008090).
(6) Aminoimidazole ribotide <=> 5-Carboxyamino-1-(5-phospho-D-ribosyl)imidazole. ATP + Aminoimidazole ribotide + HCO3- <=> ADP + Orthophosphate + 5-Carboxyamino-1-(5-phospho-D-ribosyl)imidazole (R07404, EC 6.3.4.18). Catalysed by 5-(carboxyamino)imidazole ribonucleotide synthase: HU773_000495.
(7) 5-Carboxyamino-1-(5-phospho-D-ribosyl)imidazole <=> 1-(5-Phospho-D-ribosyl)-5-amino-4-imidazolecarboxylate (R07405, EC 5.4.99.18). Catalysed by 5-(carboxyamino)imidazole ribonucleotide mutase: purE (HU773_000500).
